One subsystem of KBase model GCF_001620305.1, a genome-scale metabolic model of Rhodococcoides fascians D188: 3 reactions and 4 genes.
The model file names no subsystems; reactions are grouped by the subsystem or pathway that their identifiers have in BiGG, VMH, KEGG or MetaCyc, so a group may be only a fragment of its pathway.

- ATP + D-fructose-6-phosphate <-> ADP + H+ + D-fructose-1,6-bisphosphate in the cytosol. ATP:D-fructose-6-phosphate 1-phosphotransferase (EC 2.7.1.11), encoded by A3L23_RS23400.
- H2O + D-fructose-1,6-bisphosphate -> Phosphate + D-fructose-6-phosphate in the cytosol. D-Fructose-1,6-bisphosphate 1-phosphohydrolase (EC 3.1.3.11), encoded by A3L23_RS14880.
- D-fructose-1,6-bisphosphate <-> Glycerone-phosphate + Glyceraldehyde3-phosphate in the cytosol. D-fructose-1,6-bisphosphate D-glyceraldehyde-3-phosphate-lyase (glycerone-phosphate-forming) (EC 4.1.2.13), encoded by A3L23_RS04515 and A3L23_RS12740.

Genes: A3L23_RS23400, A3L23_RS14880, A3L23_RS04515, A3L23_RS12740

Subsystem: Methane metabolism